One subsystem of filtered-Reactions.tbl (DriesClose/Validation-PaRMMoSaHN), a genome-scale metabolic model of an organism or community that the file does not name: 6 reactions and 5 genes.

1. S-Adenosyl-L-methionine:uroporphyrin-III C-methyltransferase, EC 2.1.1.107
   2 S-Adenosyl-L-methionine + UroporphyrinogenIII <=> H+ + 2 S-Adenosyl-homocysteine + Precorrin 2  (cytosol)
   Genes: NOEMGP_03065
   KEGG R03194; MetaNetX MNXR105137

2. S-adenosyl-L-methionine:uroporphyrinogen-III C-methyltransferase, EC 2.1.1.107
   S-Adenosyl-L-methionine + UroporphyrinogenIII <=> H+ + S-Adenosyl-homocysteine + Precorrin 1  (cytosol)
   Genes: NOEMGP_03065
   KEGG R07237; MetaNetX MNXR110922

3. S-adenosyl-L-methionine:precorrin-1 C-methyltransferase, EC 2.1.1.107
   S-Adenosyl-L-methionine + Precorrin 1 <=> S-Adenosyl-homocysteine + Precorrin 2  (cytosol)
   Genes: NOEMGP_03065
   KEGG R07238; MetaNetX MNXR110923

4. S-adenosyl-L-methionine:cobalt-precorrin-5B (C1)-methyltransferase, EC 2.1.1.195
   S-Adenosyl-L-methionine + Cobalt-precorrin 5B <=> S-Adenosyl-homocysteine + Cobalt-precorrin 6  (cytosol)
   Genes: NOEMGP_01155 or NOEMGP_03220
   KEGG R07773; MetaNetX MNXR96835

5. Cobaltochelatase, EC 4.99.1.3
   Precorrin 2 + Co2+ => 3 H+ + Cobalt-precorrin 2  (cytosol)
   Genes: NOEMGP_19070

6. cobyrinate:L-glutamine amido-ligase (ADP-forming), EC 6.3.5.11
   2 H2O + 2 ATP + 2 L-Glutamine + Cobyrinate => 2 H+ + 2 ADP + 2 Phosphate + 2 L-Glutamate + Cob(II)yrinate diamide  (cytosol)
   Genes: NOEMGP_03195

Subsystem: cob(II)yrinate a,c-diamide biosynthesis I (early cobalt insertion)